A KEGG organism pathway
Organism: Granulibacter bethesdensis CGDNIH1 (Prokaryotes > Bacteria > Alphaproteobacteria > Granulibacter)
Genes are placed on KEGG's reference pathway by orthology. The organism may not use every step.

Genes:
  GbCGDNIH1_0574: Protein translocase subunit secY [K03076]
  GbCGDNIH1_2042: Protein translocase subunit secE [K03073]
  GbCGDNIH1_0827: Protein translocase subunit secG [K03075]
  GbCGDNIH1_1446: Protein translocase subunit secD [K03072]
  GbCGDNIH1_1447: Protein translocase subunit secF [K03074]
  GbCGDNIH1_1247: Protein translocase subunit YajC [K03210]
  GbCGDNIH1_0726: 60 kDa inner membrane protein YIDC [K03217]
  GbCGDNIH1_0622: Protein translocase subunit secA [K03070; EC 7.4.2.8]
  GbCGDNIH1_2336: Protein translocase subunit secB [K03071]
  GbCGDNIH1_1610: Signal recognition particle, subunit ffh/srp54 [K03106; EC 3.6.5.4]
  GbCGDNIH1_1498: Cell division protein ftsY [K03110]
  GbCGDNIH1_2264: Sec-independent protein translocase protein tatA [K03116]
  GbCGDNIH1_1254: Sec-independent protein translocase protein tatB [K03117]
  GbCGDNIH1_1253: Sec-independent protein translocase protein tatC [K03118]
  GbCGDNIH1_0991: Signal peptidase I [K03100; EC 3.4.21.89]
  GbCGDNIH1_0465: Lipoprotein signal peptidase [K03101; EC 3.4.23.36]

The pathway described above: Protein export - Granulibacter bethesdensis CGDNIH1
KEGG pathway gbe03060
Class: Genetic Information Processing > Folding, sorting and degradation
